Methionine and cysteine metabolism in Shewanella sp. S8
Subsystem of Shewanella_sp_S8_bc8_testmultiplegenomes (TheMEMOLab/SalmonMicrobialGenomeAtlas_SMGA), a genome-scale metabolic model of Shewanella sp. S8. It holds 24 reactions and 29 genes.

1. Methyltransferase (5MTHCYST)
   5 Methyltetrahydropteroyltri L glutamate + S-Adenosyl-L-homocysteine + H+ ⇌ S-Adenosyl-L-methionine + Tetrahydropteroyltri L glutamate  (cytosol)
   Genes: Shewanella_sp._S8_bc8__testmultiplegenomes.RAST.CDS.1680 or Shewanella_sp._S8_bc8__testmultiplegenomes.RAST.CDS.2155

2. S-adenosylhomocysteine nucleosidase reversible (AHCYSNS_r), EC 3.2.2.9
   S-Adenosyl-L-homocysteine + H2O ⇌ Adenine + S-Ribosyl-L-homocysteine  (cytosol)
   Genes: Shewanella_sp._S8_bc8__testmultiplegenomes.RAST.CDS.4118

3. S-ribosylhomocysteine cleavage enzyme (RHCCE), EC 4.4.1.21
   S-Ribosyl-L-homocysteine → 4,5-dihydroxy-2,3-pentanedione + L-homocysteine  (cytosol)
   Genes: Shewanella_sp._S8_bc8__testmultiplegenomes.RAST.CDS.4339

4. O-Acetyl-L-homoserine acetate-lyase (AHSERL3)
   O-Acetyl-L-homoserine + Reduced thioredoxin + thiosulfate(2-) ⇌ Acetate + H+ + L-homocysteine + Sulfite + Oxidized thioredoxin  (cytosol)
   Genes: Shewanella_sp._S8_bc8__testmultiplegenomes.RAST.CDS.4346

5. cysteine synthase (Thiosulfate) (CYSS3r)
   O-Acetyl-L-serine + Reduced thioredoxin + thiosulfate(2-) ⇌ Acetate + L-cysteine + H+ + Sulfite + Oxidized thioredoxin  (cytosol)
   Genes: Shewanella_sp._S8_bc8__testmultiplegenomes.RAST.CDS.2613

6. Cysteine Transaminase (CYSTA), EC 2.6.1.1, 2.6.1.3
   2-Oxoglutarate + L-cysteine ⇌ L-glutamate + 3-mercaptopyruvate  (cytosol)
   Genes: Shewanella_sp._S8_bc8__testmultiplegenomes.RAST.CDS.3216 or Shewanella_sp._S8_bc8__testmultiplegenomes.RAST.CDS.3031 or Shewanella_sp._S8_bc8__testmultiplegenomes.RAST.CDS.3333 or Shewanella_sp._S8_bc8__testmultiplegenomes.RAST.CDS.1827

7. O-Acetyl-L-homoserine succinate-lyase (adding cysteine) (METB1), EC 2.5.1.48
   O-Acetyl-L-homoserine + L-cysteine → Acetate + L-cystathionine + H+  (cytosol)
   Genes: Shewanella_sp._S8_bc8__testmultiplegenomes.RAST.CDS.256

8. cystathionine b-lyase (CYSTL), EC 4.4.1.8
   L-cystathionine + H2O → L-homocysteine + Ammonium + Pyruvate  (cytosol)
   Genes: Shewanella_sp._S8_bc8__testmultiplegenomes.RAST.CDS.3497

9. 5-MethyltetrahydrofolateL-homocysteine S-methyltransferase (METSr)
   5-Methyltetrahydrofolate + L-homocysteine ⇌ H+ + L-methionine + 5,6,7,8-Tetrahydrofolate  (cytosol)
   Genes: Shewanella_sp._S8_bc8__testmultiplegenomes.RAST.CDS.1810

10. Methionine Adenosyltransferase (METAT), EC 2.5.1.6
   ATP + H2O + L-methionine → S-Adenosyl-L-methionine + phosphate + Diphosphate  (cytosol)
   Genes: Shewanella_sp._S8_bc8__testmultiplegenomes.RAST.CDS.4454

11. methionine g lyase (METGL), EC 4.4.1.11
   H2O + L-methionine → 2-Oxobutanoate + Methanethiol + Ammonium  (cytosol)
   Genes: Shewanella_sp._S8_bc8__testmultiplegenomes.RAST.CDS.3424 or Shewanella_sp._S8_bc8__testmultiplegenomes.RAST.CDS.3708

12. L-methionine-S-oxide reductase, reversible (METSOXR1r)
   L-Methionine Sulfoxide + Reduced thioredoxin ⇌ H2O + L-methionine + Oxidized thioredoxin  (cytosol)
   Genes: (Shewanella_sp._S8_bc8__testmultiplegenomes.RAST.CDS.3472 or Shewanella_sp._S8_bc8__testmultiplegenomes.RAST.CDS.3226) or Shewanella_sp._S8_bc8__testmultiplegenomes.RAST.CDS.2890

13. 5 methyltetrahydropteroyltriglutamate homocysteine S methyltransferase (MTHPTGHM)
   5 Methyltetrahydropteroyltri L glutamate + L-homocysteine → L-methionine + Tetrahydropteroyltri L glutamate  (cytosol)
   Genes: Shewanella_sp._S8_bc8__testmultiplegenomes.RAST.CDS.2155 or Shewanella_sp._S8_bc8__testmultiplegenomes.RAST.CDS.1680

14. O-succinylhomoserine lyase reversible (SHSL1r)
   L-cysteine + O-Succinyl-L-homoserine ⇌ L-cystathionine + H+ + Succinate  (cytosol)
   Genes: Shewanella_sp._S8_bc8__testmultiplegenomes.RAST.CDS.256

15. O-acetylhomoserine (thiol)-lyase (AHSERL2), EC 2.5.1.49
   O-Acetyl-L-homoserine + Hydrogen sulfide → Acetate + H+ + L-homocysteine  (cytosol)
   Genes: Shewanella_sp._S8_bc8__testmultiplegenomes.RAST.CDS.4346

16. homoserine O-succinyltransferase (HSST), EC 2.3.1.46
   L-homoserine + Succinyl-CoA → CoA + O-Succinyl-L-homoserine  (cytosol)
   Genes: Shewanella_sp._S8_bc8__testmultiplegenomes.RAST.CDS.3831

17. O-succinylhomoserine lyase (H2S), irreversible (SHSL2), EC 2.5.1.-, 2.5.1.48
   Hydrogen sulfide + O-Succinyl-L-homoserine → H+ + L-homocysteine + Succinate  (cytosol)
   Genes: Shewanella_sp._S8_bc8__testmultiplegenomes.RAST.CDS.256 or Shewanella_sp._S8_bc8__testmultiplegenomes.RAST.CDS.4346

18. O-succinylhomoserine lyase (elimination) (SHSL4)
   H2O + O-Succinyl-L-homoserine → 2-Oxobutanoate + H+ + Ammonium + Succinate  (cytosol)
   Genes: Shewanella_sp._S8_bc8__testmultiplegenomes.RAST.CDS.256

19. L-methionine-R-sulfoxide reductase (METSOXR2), EC 1.8.4.14
   L-methionine-R-sulfoxide + Reduced thioredoxin → H2O + L-methionine + Oxidized thioredoxin  (cytosol)
   Genes: Shewanella_sp._S8_bc8__testmultiplegenomes.RAST.CDS.2890

20. phosphoadenylyl-sulfate reductase (glutaredoxin) (PAPSR2), EC 1.8.4.8
   glutaredoxin (reduced) + Phosphoadenosine phosphosulfate → glutaredoxin (oxidized) + 2 H+ + adenosine 3,5-bismonophosphate(4-) + Sulfite  (cytosol)
   Genes: Shewanella_sp._S8_bc8__testmultiplegenomes.RAST.CDS.3583

21. RE3009C
   Phosphoadenosine phosphosulfate + Reduced thioredoxin → 2 H+ + adenosine 3,5-bismonophosphate(4-) + Sulfite + Oxidized thioredoxin  (cytosol)
   Genes: Shewanella_sp._S8_bc8__testmultiplegenomes.RAST.CDS.1761 or (Shewanella_sp._S8_bc8__testmultiplegenomes.RAST.CDS.1361 or Shewanella_sp._S8_bc8__testmultiplegenomes.RAST.CDS.579 or Shewanella_sp._S8_bc8__testmultiplegenomes.RAST.CDS.1437)

22. Serine acetyltransferase (EC 2.3.1.30) (SERATi)
   Acetyl-CoA + L-serine → O-Acetyl-L-serine + CoA  (cytosol)
   Genes: Shewanella_sp._S8_bc8__testmultiplegenomes.RAST.CDS.2963

23. cysteine synthase (CYSS), EC 2.5.1.47, 2.5.1.65
   O-Acetyl-L-serine + Hydrogen sulfide → Acetate + L-cysteine + H+  (cytosol)
   Genes: Shewanella_sp._S8_bc8__testmultiplegenomes.RAST.CDS.4263 or Shewanella_sp._S8_bc8__testmultiplegenomes.RAST.CDS.2613

24. L-Serine Ammonia-Lyase Ec:4.3.1.17 (r0060)
   L-serine → Ammonium + Pyruvate  (cytosol)
   Genes: (Shewanella_sp._S8_bc8__testmultiplegenomes.RAST.CDS.2935 and Shewanella_sp._S8_bc8__testmultiplegenomes.RAST.CDS.2935) or Shewanella_sp._S8_bc8__testmultiplegenomes.RAST.CDS.1263